Transport in an organism or community that the file does not name
Subsystem of Result_M_barkeri_iMG746 (ankueken/SCC), a genome-scale metabolic model of an organism or community that the file does not name. It holds 126 reactions and 95 genes.

1. H exporting ATPase, EC 3.6.3.6
   ATP [cytosol] + H2O [cytosol] + H [cytosol] -> ADP [cytosol] + 2 H [extracellular space] + Phosphate [cytosol]
   Genes: Mbar_A2777 or Mbar_A2778

2. Cobinamide transport via ABC system, EC 3.6.3.33
   ATP [cytosol] + Cobinamide [extracellular space] + H2O [cytosol] -> ADP [cytosol] + Cobinamide [cytosol] + H [cytosol] + Phosphate [cytosol]
   Genes: Mbar_A2260 and Mbar_A2261 and Mbar_A2262

3. Cob 1 alamin HBI transport via ABC system
   ATP [cytosol] + Cob-I-alamin-HBI [extracellular space] + H2O [cytosol] -> ADP [cytosol] + Cob-I-alamin-HBI [cytosol] + H [cytosol] + Phosphate [cytosol]
   Genes: Mbar_A2260 and Mbar_A2261 and Mbar_A2262

4. Cob 1 alamin transport via ABC system, EC 3.6.3.33
   ATP [cytosol] + Cob-I-alamin [extracellular space] + H2O [cytosol] -> ADP [cytosol] + Cob-I-alamin [cytosol] + H [cytosol] + Phosphate [cytosol]
   Genes: Mbar_A2260 and Mbar_A2261 and Mbar_A2262

5. CO2 transporter via diffusion
   CO2 [extracellular space] -> CO2 [cytosol]

6. CO2 transporter via diffusion
   CO2 [cytosol] -> CO2 [extracellular space]

7. cobalt transport inout via permease no H
   Co2 [cytosol] -> Co2 [extracellular space]
   Genes: Mbar_A2983 or Mbar_A2809 or Mbar_A2810

8. cobalt transport inout via permease no H
   Co2 [extracellular space] -> Co2 [cytosol]
   Genes: Mbar_A2983 or Mbar_A2809 or Mbar_A2810

9. Cobalt transport via ABC system
   ATP [cytosol] + Co2 [extracellular space] + H2O [cytosol] -> ADP [cytosol] + Co2 [cytosol] + H [cytosol] + Phosphate [cytosol]
   Genes: (Mbar_A0584 or Mbar_A0585 or Mbar_A1219 or Mbar_A2149) and (Mbar_A0583 or Mbar_A1216 or Mbar_A1218 or Mbar_A2145 or Mbar_A2148) and (Mbar_A0565 or Mbar_A1217 or Mbar_A2146)

10. H2O transport via diffusion
   H2O [extracellular space] -> H2O [cytosol]

11. H2O transport via diffusion
   H2O [cytosol] -> H2O [extracellular space]

12. Nicotinic acid uptake
   Nicotinate [extracellular space] -> Nicotinate [cytosol]

13. sodium proton antiporter HNA is 11
   H [extracellular space] + 2 Sodium [cytosol] -> H [cytosol] + 2 Sodium [extracellular space]
   Genes: Mbar_A3265 or Mbar_A3078 or Mbar_A3070 or Mbar_A0499

14. sodium proton antiporter HNA is 11
   H [cytosol] + 2 Sodium [extracellular space] -> H [extracellular space] + 2 Sodium [cytosol]
   Genes: Mbar_A3265 or Mbar_A3078 or Mbar_A3070 or Mbar_A0499

15. ammonia reversible transport
   Ammonium [extracellular space] -> Ammonium [cytosol]
   Genes: Mbar_A0157 or Mbar_A0158 or Mbar_A3175

16. ammonia reversible transport
   Ammonium [cytosol] -> Ammonium [extracellular space]
   Genes: Mbar_A0157 or Mbar_A0158 or Mbar_A3175

17. phosphate transport via ABC system, EC 3.6.3.27
   ATP [cytosol] + H2O [cytosol] + Phosphate [extracellular space] -> ADP [cytosol] + H [cytosol] + 2 Phosphate [cytosol]
   Genes: Mbar_A1780 and Mbar_A1781 and Mbar_A1779 and Mbar_A1778

18. inorganic diphosphatase one proton translocation, EC 3.6.1.1
   H2O [cytosol] + Diphosphate [cytosol] -> H [extracellular space] + 2 Phosphate [cytosol]
   Genes: Mbar_A0187

19. L proline transport via ABC system
   ATP [cytosol] + H2O [cytosol] + L-Proline [extracellular space] -> ADP [cytosol] + H [cytosol] + Phosphate [cytosol] + L-Proline [cytosol]
   Genes: Mbar_A2376 and Mbar_A2377 and Mbar_A2378

20. pyruvate transport in via proton symport
   H [extracellular space] + Pyruvate [extracellular space] -> H [cytosol] + Pyruvate [cytosol]

21. riboflavin transport in via proton symport
   H [extracellular space] + Riboflavin [extracellular space] -> H [cytosol] + Riboflavin [cytosol]

22. thiosulfate transport via ABC system, EC 3.6.3.25
   ATP [cytosol] + H2O [cytosol] + Thiosulfate [extracellular space] -> ADP [cytosol] + H [cytosol] + Phosphate [cytosol] + Thiosulfate [cytosol]
   Genes: (Mbar_A1557 or Mbar_A2559 or Mbar_A1306) and (Mbar_A2560 or Mbar_A1558 or Mbar_A1307) and (Mbar_A1305 or Mbar_A1556) and Mbar_A1559

23. Sodium ABC transporter
   ATP [cytosol] + H2O [cytosol] + Sodium [cytosol] -> ADP [cytosol] + H [cytosol] + Sodium [extracellular space] + Phosphate [cytosol]
   Genes: Mbar_A3098 and Mbar_A3099 and Mbar_A3100 and Mbar_A3101 and Mbar_A3102 and Mbar_A3103 and Mbar_A3104 and Mbar_A3105 and Mbar_A3106

24. Sodium-translocating pyrophosphatase
   H2O [cytosol] + Sodium [cytosol] + Diphosphate [cytosol] -> H [cytosol] + Sodium [extracellular space] + 2 Phosphate [cytosol]
   Genes: Mbar_A0186

25. Sodium-Proline symporter
   Sodium [extracellular space] + L-Proline [extracellular space] -> Sodium [cytosol] + L-Proline [cytosol]
   Genes: Mbar_A1264 or Mbar_A3721

26. 4 Aminobenzoate mitochondrial transport via symport
   4-Aminobenzoate [extracellular space] + H [extracellular space] -> 4-Aminobenzoate [cytosol] + H [cytosol]

27. 4 Aminobenzoate mitochondrial transport via symport
   4-Aminobenzoate [cytosol] + H [cytosol] -> 4-Aminobenzoate [extracellular space] + H [extracellular space]

28. R acetoin transport via proton symport
   R-Acetoin [extracellular space] + H [extracellular space] -> R-Acetoin [cytosol] + H [cytosol]

29. R acetoin transport via proton symport
   R-Acetoin [cytosol] + H [cytosol] -> R-Acetoin [extracellular space] + H [extracellular space]

30. acetolactate reversible transport via proton symport
   S-2-Acetolactate [extracellular space] + H [extracellular space] -> S-2-Acetolactate [cytosol] + H [cytosol]

31. acetolactate reversible transport via proton symport
   S-2-Acetolactate [cytosol] + H [cytosol] -> S-2-Acetolactate [extracellular space] + H [extracellular space]

32. Alanine Sodium symporter
   L-Alanine [extracellular space] + Sodium [extracellular space] -> L-Alanine [cytosol] + Sodium [cytosol]
   Genes: Mbar_A2656

33. Alanine Sodium symporter
   L-Alanine [cytosol] + Sodium [cytosol] -> L-Alanine [extracellular space] + Sodium [extracellular space]
   Genes: Mbar_A2656

34. calcium transport via ABC system, EC 3.6.3, 3.6.3.8
   ATP [cytosol] + Calcium [extracellular space] + H2O [cytosol] -> ADP [cytosol] + Calcium [cytosol] + H [cytosol] + Phosphate [cytosol]
   Genes: Mbar_A0500 or Mbar_A0406

35. calcium sodium antiporter
   Calcium [cytosol] + Sodium [extracellular space] -> Calcium [extracellular space] + Sodium [cytosol]
   Genes: Mbar_A2093 or Mbar_A2253

36. calcium sodium antiporter
   Calcium [extracellular space] + Sodium [cytosol] -> Calcium [cytosol] + Sodium [extracellular space]
   Genes: Mbar_A2093 or Mbar_A2253

37. cadmium transport out via ABC system, EC 3.6.3.3, 3.6.3.46
   ATP [cytosol] + Cadmium [cytosol] + H2O [cytosol] -> ADP [cytosol] + Cadmium [extracellular space] + H [cytosol] + Phosphate [cytosol]
   Genes: Mbar_A0343 or Mbar_A3337 or Mbar_A3446

38. cadmium transport in via ABC system, EC 3.6.3.46
   ATP [cytosol] + Cadmium [extracellular space] + H2O [cytosol] -> ADP [cytosol] + Cadmium [cytosol] + H [cytosol] + Phosphate [cytosol]
   Genes: Mbar_A0343 or Mbar_A3337 or Mbar_A3446

39. Cadmium Hydrogen-Potassium antiporter
   Cadmium [cytosol] + H [extracellular space] + potassium [extracellular space] -> Cadmium [extracellular space] + H [cytosol] + potassium [cytosol]
   Genes: Mbar_A3267

40. Cadmium Hydrogen-Potassium antiporter
   Cadmium [extracellular space] + H [cytosol] + potassium [cytosol] -> Cadmium [cytosol] + H [extracellular space] + potassium [extracellular space]
   Genes: Mbar_A3267

41. HK gastricnon gastric P ATPase and ABC ATPase, EC 3.6.3.10, 3.6.3.12
   ATP [cytosol] + H2O [cytosol] + potassium [extracellular space] -> ADP [cytosol] + H [extracellular space] + potassium [cytosol] + Phosphate [cytosol]
   Genes: Mbar_A0708

42. potassium reversible transport via proton symport
   H [cytosol] + potassium [cytosol] -> H [extracellular space] + potassium [extracellular space]
   Genes: (Mbar_A3423 and Mbar_A3429) or (Mbar_A0669 or Mbar_A1651) or (Mbar_A3424 or Mbar_A3430) or Mbar_A3491

43. potassium reversible transport via proton symport
   H [extracellular space] + potassium [extracellular space] -> H [cytosol] + potassium [cytosol]
   Genes: (Mbar_A3423 and Mbar_A3429) or (Mbar_A0669 or Mbar_A1651) or (Mbar_A3424 or Mbar_A3430) or Mbar_A3491

44. Zinc Hydrogen-Potassium antiporter
   H [cytosol] + potassium [cytosol] + Zinc [extracellular space] -> H [extracellular space] + potassium [extracellular space] + Zinc [cytosol]
   Genes: Mbar_A3267

45. NaK exchanging ATPase  1, EC 3.6.3.9
   ATP [cytosol] + H2O [cytosol] + potassium [extracellular space] + Sodium [cytosol] -> ADP [cytosol] + H [cytosol] + potassium [cytosol] + Sodium [extracellular space] + Phosphate [cytosol]
   Genes: Mbar_A1053

46. Zinc Hydrogen-Potassium antiporter
   H [extracellular space] + potassium [extracellular space] + Zinc [cytosol] -> H [cytosol] + potassium [cytosol] + Zinc [extracellular space]
   Genes: Mbar_A3267

47. zinc transport via ABC system, EC 3.6.3.5
   ATP [cytosol] + H2O [cytosol] + Zinc [extracellular space] -> ADP [cytosol] + H [cytosol] + Phosphate [cytosol] + Zinc [cytosol]
   Genes: Mbar_A0993 and Mbar_A0996 and Mbar_A0995

48. Zinc ABC transporter 2
   ATP [cytosol] + H2O [cytosol] + Zinc [cytosol] -> ADP [cytosol] + H [cytosol] + Phosphate [cytosol] + Zinc [extracellular space]
   Genes: Mbar_A0343 or Mbar_A3337 or Mbar_A3446

49. Methanethiol Transport
   Methanethiol [extracellular space] -> Methanethiol [cytosol]

50. Methanethiol Transport
   Methanethiol [cytosol] -> Methanethiol [extracellular space]

51. Methane Transport
   methane [extracellular space] -> methane [cytosol]

52. Methane Transport
   methane [cytosol] -> methane [extracellular space]

53. CO transporter via diffusion
   Carbon-monoxide [cytosol] -> Carbon-monoxide [extracellular space]

54. CO transporter via diffusion
   Carbon-monoxide [extracellular space] -> Carbon-monoxide [cytosol]

55. L cysteine reversible transport via proton symport
   L-Cysteine [extracellular space] + H [extracellular space] -> L-Cysteine [cytosol] + H [cytosol]

56. L cysteine reversible transport via proton symport
   L-Cysteine [cytosol] + H [cytosol] -> L-Cysteine [extracellular space] + H [extracellular space]

57. chlorideion transport out via diffusion
   Chloride [extracellular space] -> Chloride [cytosol]
   Genes: Mbar_A1823 or Mbar_A2221

58. chlorideion transport out via diffusion
   Chloride [cytosol] -> Chloride [extracellular space]
   Genes: Mbar_A1823 or Mbar_A2221

59. Copper transport via ABC system, EC 3.6.3.4
   ATP [cytosol] + Cu2 [extracellular space] + H2O [cytosol] -> ADP [cytosol] + Cu2 [cytosol] + H [cytosol] + Phosphate [cytosol]
   Genes: Mbar_A0708

60. Copper export via ATPase, EC 3.6.3, 3.6.3.4
   ATP [cytosol] + Cu2 [cytosol] + H2O [cytosol] -> ADP [cytosol] + Cu2 [extracellular space] + H [cytosol] + Phosphate [cytosol]
   Genes: Mbar_A0818 or Mbar_A1889)

61. Dimethylamine symport
   dimethylamine [extracellular space] + H [extracellular space] -> dimethylamine [cytosol] + H [cytosol]
   Genes: Mbar_A0847 or Mbar_A0848

62. Dimethylamine symport
   dimethylamine [cytosol] + H [cytosol] -> dimethylamine [extracellular space] + H [extracellular space]
   Genes: Mbar_A0847 or Mbar_A0848

63. folate transport via proton simport
   Folate [extracellular space] + H [extracellular space] -> Folate [cytosol] + H [cytosol]

64. folate transport via proton simport
   Folate [cytosol] + H [cytosol] -> Folate [extracellular space] + H [extracellular space]

65. Glycoaldehydye reversible transport
   Glycolaldehyde [extracellular space] -> Glycolaldehyde [cytosol]

66. Glycoaldehydye reversible transport
   Glycolaldehyde [cytosol] -> Glycolaldehyde [extracellular space]

67. L glutamate transport via proton symport reversible
   L-Glutamate [extracellular space] + H [extracellular space] -> L-Glutamate [cytosol] + H [cytosol]

68. L glutamate transport via proton symport reversible
   L-Glutamate [cytosol] + H [cytosol] -> L-Glutamate [extracellular space] + H [extracellular space]

69. Glyceraldehyde facilitated diffusion
   D-Glyceraldehyde [extracellular space] -> D-Glyceraldehyde [cytosol]
   Genes: Mbar_A2042

70. Glyceraldehyde facilitated diffusion
   D-Glyceraldehyde [cytosol] -> D-Glyceraldehyde [extracellular space]
   Genes: Mbar_A2042

71. glycerol transport via channel
   Glycerol [cytosol] -> Glycerol [extracellular space]
   Genes: Mbar_A2042

72. glycerol transport via channel
   Glycerol [extracellular space] -> Glycerol [cytosol]
   Genes: Mbar_A2042

73. glycine reversible transport via sodium symport
   Glycine [extracellular space] + Sodium [extracellular space] -> Glycine [cytosol] + Sodium [cytosol]
   Genes: Mbar_A2656

74. glycine reversible transport via sodium symport
   Glycine [cytosol] + Sodium [cytosol] -> Glycine [extracellular space] + Sodium [extracellular space]
   Genes: Mbar_A2656

75. h2s transport diffusion
   Hydrogen-sulfide [extracellular space] -> Hydrogen-sulfide [cytosol]

76. h2s transport diffusion
   Hydrogen-sulfide [cytosol] -> Hydrogen-sulfide [extracellular space]

77. hydrogen transport
   H2 [cytosol] -> H2 [extracellular space]

78. hydrogen transport
   H2 [extracellular space] -> H2 [cytosol]

79. ydroxyphenylacetate transport in via proton symporter
   4-Hydroxyphenylacetate [extracellular space] + H [extracellular space] -> 4-Hydroxyphenylacetate [cytosol] + H [cytosol]

80. ydroxyphenylacetate transport in via proton symporter
   4-Hydroxyphenylacetate [cytosol] + H [cytosol] -> 4-Hydroxyphenylacetate [extracellular space] + H [extracellular space]

81. L isoleucine reversible transport via proton symport
   H [extracellular space] + L-Isoleucine [extracellular space] -> H [cytosol] + L-Isoleucine [cytosol]
   Genes: Mbar_A2616 and Mbar_A2617

82. L isoleucine reversible transport via proton symport
   H [cytosol] + L-Isoleucine [cytosol] -> H [extracellular space] + L-Isoleucine [extracellular space]
   Genes: Mbar_A2616 and Mbar_A2617

83. indole 3 acetate transport via proton symport
   H [cytosol] + Indole-3-acetate [cytosol] -> H [extracellular space] + Indole-3-acetate [extracellular space]

84. indole 3 acetate transport via proton symport
   H [extracellular space] + Indole-3-acetate [extracellular space] -> H [cytosol] + Indole-3-acetate [cytosol]

85. L leucine reversible transport via proton symport
   H [extracellular space] + L-Leucine [extracellular space] -> H [cytosol] + L-Leucine [cytosol]
   Genes: Mbar_A2616 and Mbar_A2617

86. L leucine reversible transport via proton symport
   H [cytosol] + L-Leucine [cytosol] -> H [extracellular space] + L-Leucine [extracellular space]
   Genes: Mbar_A2616 and Mbar_A2617

87. L lysine transport out via proton antiport reversible
   H [extracellular space] + L-Lysine [cytosol] -> H [cytosol] + L-Lysine [extracellular space]
   Genes: Mbar_A3244 or Mbar_A1393

88. L lysine transport out via proton antiport reversible
   H [cytosol] + L-Lysine [extracellular space] -> H [extracellular space] + L-Lysine [cytosol]
   Genes: Mbar_A3244 or Mbar_A1393

89. Methanol diffusion
   Methanol [extracellular space] -> Methanol [cytosol]

90. Methanol diffusion
   Methanol [cytosol] -> Methanol [extracellular space]

91. magnesium transport via ABC system, EC 3.6.3.2
   ATP [cytosol] + H2O [cytosol] + magnesium [extracellular space] -> ADP [cytosol] + H [cytosol] + magnesium [cytosol] + Phosphate [cytosol]
   Genes: Mbar_A2103

92. magnesium transport inout via permease no H
   magnesium [cytosol] -> magnesium [extracellular space]
   Genes: Mbar_A2983 or Mbar_A2809 or Mbar_A2810

93. magnesium transport inout via permease no H
   magnesium [extracellular space] -> magnesium [cytosol]
   Genes: Mbar_A2983 or Mbar_A2809 or Mbar_A2810

94. Monomethylamine symport
   H [extracellular space] + monomethylamine [extracellular space] -> H [cytosol] + monomethylamine [cytosol]
   Genes: Mbar_A0847 or Mbar_A0848

95. Monomethylamine symport
   H [cytosol] + monomethylamine [cytosol] -> H [extracellular space] + monomethylamine [extracellular space]
   Genes: Mbar_A0847 or Mbar_A0848

96. Nitrogen exchange diffusion
   nitrogen [extracellular space] -> nitrogen [cytosol]

97. Nitrogen exchange diffusion
   nitrogen [cytosol] -> nitrogen [extracellular space]

98. nickel transport via ABC system, EC 3.6.3.24
   ATP [cytosol] + H2O [cytosol] + nickel [extracellular space] -> ADP [cytosol] + H [cytosol] + nickel [cytosol] + Phosphate [cytosol]
   Genes: Mbar_A0473 and Mbar_A0469 and Mbar_A0470 and Mbar_A0471 and Mbar_A0472

99. nickel transport inout via permease no H
   nickel [cytosol] -> nickel [extracellular space]
   Genes: Mbar_A2983

100. nickel transport inout via permease no H
   nickel [extracellular space] -> nickel [cytosol]
   Genes: Mbar_A2983

101. phenylacetate transport in via proton symporter
   H [extracellular space] + Phenylacetic-acid [extracellular space] -> H [cytosol] + Phenylacetic-acid [cytosol]

102. phenylacetate transport in via proton symporter
   H [cytosol] + Phenylacetic-acid [cytosol] -> H [extracellular space] + Phenylacetic-acid [extracellular space]

103. sulfate transport exchange via proton symport
   H [extracellular space] + Sulfite [extracellular space] -> H [cytosol] + Sulfite [cytosol]

104. sulfate transport exchange via proton symport
   H [cytosol] + Sulfite [cytosol] -> H [extracellular space] + Sulfite [extracellular space]

105. Trimethylamine symport
   H [extracellular space] + trimethylamine [extracellular space] -> H [cytosol] + trimethylamine [cytosol]
   Genes: Mbar_A1504

106. Trimethylamine symport
   H [cytosol] + trimethylamine [cytosol] -> H [extracellular space] + trimethylamine [extracellular space]
   Genes: Mbar_A1504

107. unknown cobalamin degradation product diffusion
   unknown-degradation-product-of-cbl1-for-adocbl-HBI-synthesis [extracellular space] -> unknown-degradation-product-of-cbl1-for-adocbl-HBI-synthesis [cytosol]

108. unknown cobalamin degradation product diffusion
   unknown-degradation-product-of-cbl1-for-adocbl-HBI-synthesis [cytosol] -> unknown-degradation-product-of-cbl1-for-adocbl-HBI-synthesis [extracellular space]

109. unknown riboflavin degradation product diffusion
   unknown-riboflavin-degradation-product [extracellular space] -> unknown-riboflavin-degradation-product [cytosol]

110. unknown riboflavin degradation product diffusion
   unknown-riboflavin-degradation-product [cytosol] -> unknown-riboflavin-degradation-product [extracellular space]

111. Urea transport via facilitate diffusion
   Urea [extracellular space] -> Urea [cytosol]
   Genes: Mbar_A2042

112. Urea transport via facilitate diffusion
   Urea [cytosol] -> Urea [extracellular space]
   Genes: Mbar_A2042

113. L valine reversible transport via proton symport
   H [extracellular space] + L-Valine [extracellular space] -> H [cytosol] + L-Valine [cytosol]
   Genes: Mbar_A2616 and Mbar_A2617

114. L valine reversible transport via proton symport
   H [cytosol] + L-Valine [cytosol] -> H [extracellular space] + L-Valine [extracellular space]
   Genes: Mbar_A2616 and Mbar_A2617

115. 1,2-Dichloroethane transport
   1,2-Dichloroethane [extracellular space] -> 1,2-Dichloroethane [cytosol]

116. 1,2-Dichloroethane transport
   1,2-Dichloroethane [cytosol] -> 1,2-Dichloroethane [extracellular space]

117. Chloroethane transport
   Chloroethane [extracellular space] -> Chloroethane [cytosol]

118. Chloroethane transport
   Chloroethane [cytosol] -> Chloroethane [extracellular space]

119. Ethylene transport
   Ethylene [extracellular space] -> Ethylene [cytosol]

120. Ethylene transport
   Ethylene [cytosol] -> Ethylene [extracellular space]

121. Ethane transport
   Ethane [extracellular space] -> Ethane [cytosol]

122. Ethane transport
   Ethane [cytosol] -> Ethane [extracellular space]

123. Acetate carbonate antiporter
   Acetate [extracellular space] + Bicarbonate [cytosol] -> Acetate [cytosol] + Bicarbonate [extracellular space]

124. Acetate carbonate antiporter
   Acetate [cytosol] + Bicarbonate [extracellular space] -> Acetate [extracellular space] + Bicarbonate [cytosol]

125. Dimethyl sulfide Transport
   Dimethyl-sulfide [extracellular space] -> Dimethyl-sulfide [cytosol]

126. Dimethyl sulfide Transport
   Dimethyl-sulfide [cytosol] -> Dimethyl-sulfide [extracellular space]

Genes: Mbar_A2656, Mbar_A2777, Mbar_A2778, Mbar_A0500, Mbar_A0406, Mbar_A2093, Mbar_A2253, Mbar_A2260, Mbar_A2261, Mbar_A2262, Mbar_A0343, Mbar_A3337, Mbar_A3446, Mbar_A2983, Mbar_A2809, Mbar_A2810, Mbar_A1823, Mbar_A2221, Mbar_A0584, Mbar_A0585, Mbar_A1219, Mbar_A2149, Mbar_A0583, Mbar_A1216, Mbar_A1218, Mbar_A2145, Mbar_A2148, Mbar_A0565, Mbar_A1217, Mbar_A2146, Mbar_A0708, Mbar_A0818, Mbar_A1889, Mbar_A0847, Mbar_A0848, Mbar_A2042, Mbar_A2616, Mbar_A2617, Mbar_A3423, Mbar_A3429, Mbar_A0669, Mbar_A1651, Mbar_A3424, Mbar_A3430, Mbar_A3491, Mbar_A3244, Mbar_A1393, Mbar_A2103, Mbar_A3265, Mbar_A3078, Mbar_A3070, Mbar_A0499, Mbar_A0157, Mbar_A0158, Mbar_A3175, Mbar_A0473, Mbar_A0469, Mbar_A0470, Mbar_A0471, Mbar_A0472, Mbar_A1053, Mbar_A1780, Mbar_A1781, Mbar_A1779, Mbar_A1778, Mbar_A0187, Mbar_A2376, Mbar_A2377, Mbar_A2378, Mbar_A1504, Mbar_A1557, Mbar_A2559, Mbar_A1306, Mbar_A2560, Mbar_A1558, Mbar_A1307, Mbar_A1305, Mbar_A1556, Mbar_A1559, Mbar_A0993, Mbar_A0996, Mbar_A0995, Mbar_A3098, Mbar_A3099, Mbar_A3100, Mbar_A3101, Mbar_A3102, Mbar_A3103, Mbar_A3104, Mbar_A3105, Mbar_A3106, Mbar_A0186, Mbar_A1264, Mbar_A3721, Mbar_A3267